Folate Biosynthesis in an organism or community that the file does not name
Subsystem of 2016_01_18_meoh_models (marichards/methanococcus), a genome-scale metabolic model of an organism or community that the file does not name. It holds 6 reactions and 3 genes.

- H2O + GTP → Formamidopyrimidine nucleoside triphosphate in the cytosol. GTP 7,8-8,9-dihydrolase (EC 3.5.4.16), encoded by mmp0034.
- H2O + Formamidopyrimidine nucleoside triphosphate ⇌ H+ + 2,5-Diaminopyrimidine nucleoside triphosphate + Formate in the cytosol. Formamidopyrimidine nucleoside triphosphate 7,8-8,9-dihydrolase (EC 3.5.4.16), encoded by mmp0034.
- 2,5-Diaminopyrimidine nucleoside triphosphate ⇌ 2,5-Diamino-6-(5'-triphosphoryl-3',4'-trihydroxy-2'-oxopentyl)- amino-4-oxopyrimidine in the cytosol. GTP 7,8-8,9-dihydrolase (EC 3.5.4.16, 6.-.-.-), encoded by mmp0034.
- 2,5-Diamino-6-(5'-triphosphoryl-3',4'-trihydroxy-2'-oxopentyl)- amino-4-oxopyrimidine → H2O + 7,8-Dihydroneopterin 3'-triphosphate in the cytosol. 2-Amino-4-hydroxy-6-(erythro-1,2,3-trihydroxypropyl) (EC 3.5.4.16), encoded by mmp0034.
- H2O + GTP → H+ + Formate + 7,8-Dihydroneopterin 3'-triphosphate in the cytosol. GTP 7,8-8,9-dihydrolase (EC 3.5.4.16), encoded by mmp0034.
- H2O + dUTP → PPi + dUMP in the cytosol. dUTP nucleotidohydrolase (EC 3.6.1.19, 3.6.1.23), encoded by mmp1075 or mmp1426.

Genes: mmp0034, mmp1075, mmp1426